A KEGG organism pathway
Organism: Bacillus sp. V3 (Prokaryotes > Bacteria > Bacilli > Bacillus)
Genes are placed on KEGG's reference pathway by orthology. The organism may not use every step.
Only part of this genome's gene assignments is listed here.

## Interactions and regulation (reference wiring, genes placed by orthology)
  Cobamide coenzyme activates I7V34_09430 [MUT].
  Cobamide coenzyme binds meaB.
  meaB binds I7V34_09430 [MUT].

## Genes
  metH (I7V34_04640): 5-methyltetrahydrofolate--homocysteine methyltransferase [K00548; EC 2.1.1.13]
  I7V34_09430: hypothetical protein [K01847; EC 5.4.99.2]
  meaB (I7V34_09420): GTPase [K07588; EC 3.6.5.-]

The pathway described above: Cobalamin transport and metabolism - Bacillus sp. V3
KEGG pathway bacv04980
Class: Organismal Systems > Digestive system
